One subsystem of 29466.0 (lanl/friendlyNets), a genome-scale metabolic model of Veillonella parvula: 10 reactions and 10 genes.
The model file names no subsystems; reactions are grouped by the subsystem or pathway that their identifiers have in BiGG, VMH, KEGG or MetaCyc, so a group may be only a fragment of its pathway.

- 2-Oxoglutarate + L-histidinol-phosphate <-> imidazole acetol-phosphate + L-Glutamate in the cytosol. 5-Amino-2-oxopentanoate:2-oxoglutarate aminotransferase (EC 2.6.1.9), encoded by WP_077707952.1.
- ATP + PRPP -> Phosphoribosyl-ATP + PPi + H+ in the cytosol. 1-(5-phospho-D-ribosyl)-ATP:diphosphate phospho-alpha-D-ribosyl-transferase (EC 2.4.2.17), encoded by WP_077707945.1 or WP_077707945.1.
- H2O + Phosphoribosyl-ATP -> PPi + 2 H+ + Phosphoribosyl-AMP in the cytosol. Phosphoribosyl-ATP pyrophosphohydrolase (EC 3.6.1.31), encoded by WP_077707951.1.
- Phosphoribosyl-AMP + H2O <-> phosphoribosylformiminoaicar-phosphate in the cytosol. 1-(5-phospho-D-ribosyl)-AMP 1,6-hydrolase (EC 3.5.4.19), encoded by WP_077707950.1.
- H+ + phosphoribosylformiminoaicar-phosphate <-> phosphoribulosylformimino-AICAR-phosphate in the cytosol. N-(5'-Phospho-D-ribosylformimino)-5-amino-1- (5''-phospho-D-ribosyl)-4-imidazolecarboxamide ketol-isomerase (EC 5.3.1.16), encoded by WP_077707948.1.
- L-Glutamine + phosphoribulosylformimino-AICAR-phosphate -> D-erythro-imidazol-glycerol-phosphate + AICAR + L-Glutamate + 2 H+ in the cytosol. Imidazole-glycerol-3-phosphate synthase (EC 2.4.2.-, 4.1.3.-, 4.3.2.10), encoded by WP_077707953.1 or WP_077707949.1.
- D-erythro-imidazol-glycerol-phosphate -> H2O + imidazole acetol-phosphate in the cytosol. D-erythro-1-(Imidazol-4-yl)glycerol 3-phosphate hydro-lyase (EC 4.2.1.19), encoded by WP_077707947.1.
- H2O + L-histidinol-phosphate -> L-Histidinol + Phosphate in the cytosol. L-Histidinol-phosphate phosphohydrolase (EC 3.1.3.15), encoded by WP_077707944.1.
- NAD + L-Histidinol <-> L-Histidinal + NADH + H+ in the cytosol. L-Histidinol:NAD+ oxidoreductase (EC 1.1.1.23), encoded by WP_077707946.1.
- H2O + NAD + L-Histidinal -> L-Histidine + NADH + 2 H+ in the cytosol. L-Histidinal:NAD+ oxidoreductase (EC 1.1.1.23), encoded by WP_077707946.1.

Subsystem: Histidine metabolism